MetaDraft reactions bigg2-mtu in Pseudomonas putida KT2440
Subsystem of MD3 (SystemsBioinformatics/pub-data), a genome-scale metabolic model of Pseudomonas putida KT2440. It holds 38 reactions and 19 genes.

1. 1-hexadecanoyl-sn-glycerol 3-phosphate O-acyltransferase (n-C16:0), EC 2.3.1.51
   1-hexadecanoyl-sn-glycerol 3-phosphate + Palmitoyl-ACP (n-C16:0ACP) => Acyl carrier protein + 1,2-dihexadecanoyl-sn-glycerol 3-phosphate  (cytosol)
   Genes: PP_0058
   MetaNetX MNXR95561

2. AGPAT160190
   1-hexadecanoyl-sn-glycerol 3-phosphate + 10methyl stearyoyl-ACP => Acyl carrier protein + 1,2-sn-glycerol 3-phosphate  (cytosol)
   Genes: PP_0058
   MetaNetX MNXR95563

3. AGPAT190
   1-Acyl-sn-glycerol 3-phosphate (branched C19:0) + 10methyl stearyoyl-ACP => Acyl carrier protein + 1,2-sn-glycerol 3-phosphate  (cytosol)
   Genes: PP_0058
   MetaNetX MNXR95579

4. ARGtiDF
   L-Arginine [extracellular space] <=> L-Arginine [cytosol]
   Genes: PP_1259
   MetaNetX MNXR95951

5. Cobalt (Co+2) transport via diffusion (extracellular to cytoplasm)
   Co2+ [cytosol] <=> Co2+ [extracellular space]
   Genes: PP_1843
   MetaNetX MNXR96821

6. CODH2r
   Carbon monoxide + 2 Ferredoxin (oxidized) 2[4Fe-4S] + H2O <=> CO2 + 2 Ferredoxin (reduced) 2[4Fe-4S] + 2 H+  (cytosol)
   Genes: PP_3309
   MetaNetX MNXR96827

7. CODH3
   Oxidized adrenal ferredoxin + 2 Carbon monoxide + 2 H2O => Reduced adrenal ferredoxin + 2 CO2 + 2 H+  (cytosol)
   Genes: PP_3309
   MetaNetX MNXR96828

8. DGC3D, EC 1.1.1.125
   2-Deoxy-D-gluconate + NAD+ => 3-Dehydro-2-deoxy-D-gluconate + H+ + NADH  (cytosol)
   Genes: PP_2794
   KEGG R04049; MetaNetX MNXR97263

9. D-glucose transport via ABC system, EC 3.6.3.17
   ATP [cytosol] + D-Glucose [extracellular space] + H2O [cytosol] => ADP [cytosol] + D-Glucose [cytosol] + H+ [cytosol] + Phosphate [cytosol]
   Genes: PP_2263
   MetaNetX MNXR100236

10. Glutamine synthetase, EC 6.3.1.2
   ATP + L-Glutamate + Ammonium => ADP + L-Glutamine + H+ + Phosphate  (cytosol)
   Genes: PP_4399
   KEGG R00253; MetaNetX MNXR100024

11. GLNSP1, EC 6.3.1.2
   ATP + Ammonium + Undecaprenyl-diphospho-N-acetylmuramoyl-(N-acetylglucosamine)-L-alanyl-D-glutamyl-L-lysyl-D-alanyl-D-alanine => ADP + H+ + Phosphate + Undecaprenyl-diphospho-N-acetylmuramoyl-(N-acetylglucosamine)-L-alanyl-D-glutaminyl-L-lysyl-D-alanyl-D-alanine  (cytosol)
   Genes: PP_4399
   MetaNetX MNXR100252

12. Glutamine synthetase (uaaGgla), EC 6.3.1.2, 6.3.5.-
   ATP + Ammonium + Undecaprenyl-diphospho-N-acetylmuramoyl-(N-acetylglucosamine)-L-alanyl-gamma-D-glutamyl-L-lysyl-D-alanyl-D-alanine => ADP + H+ + Phosphate + Undecaprenyl-diphospho-N-acetylmuramoyl-(N-acetylglucosamine)-L-alanyl-D-isoglutaminyl-L-lysyl-D-alanyl-D-alanine  (cytosol)
   Genes: PP_4399
   KEGG R05030; MetaNetX MNXR100253

13. GLNSP3, EC 6.3.1.2
   ATP + Ammonium + Undecaprenyl-diphospho-N-acetylmuramoyl-(N-acetylglucosamine)-L-ala-D-glu-meso-2,6-diaminopimeloyl-D-ala-D-ala => ADP + H+ + Phosphate + Undecaprenyl-diphospho-N-acetylmuramoyl-(N-acetylglucosamine)-L-alanyl-D-glutaminyl-meso-2,6-diaminopimeloyl-D-alanyl-D-alanine  (cytosol)
   Genes: PP_4399
   MetaNetX MNXR100254

14. L lactate reversible transport via proton symport
   H+ [extracellular space] + L-Lactate [extracellular space] <=> H+ [cytosol] + L-Lactate [cytosol]
   Genes: PP_4578
   MetaNetX MNXR101277

15. LYStiDF
   L-Lysine [extracellular space] <=> L-Lysine [cytosol]
   Genes: PP_1259
   MetaNetX MNXR101269

16. MCBTS
   ATP + (R)-3-Hydroxybutanoate + H+ + 2 L-Lysine + 2 O2 + Octadecenoyl-CoA (n-C18:1CoA) + Salicylate + L-Threonine => ADP + CO2 + CoA + 5 H2O + Mycobactin S + Phosphate  (cytosol)
   Genes: PP_4219
   MetaNetX MNXR101408

17. MCBTS2
   ATP + (R)-3-Hydroxybutanoate + H+ + 2 L-Lysine + 2 O2 + Octadecenoyl-CoA (n-C18:1CoA) + Salicylate + L-Serine => ADP + CO2 + CoA + 5 H2O + Mycobactin T + Phosphate  (cytosol)
   Genes: PP_4219
   MetaNetX MNXR101409

18. MCBTS3
   ATP + (R)-3-Hydroxybutanoate + 2 L-Lysine + 2 NADP+ + 3.5 O2 + Octanoyl-CoA (n-C8:0CoA) + Salicylate + L-Serine => ADP + Carboxymycobactin T (R=8 carbon, final carbon is carboxyl group) + CO2 + CoA + 5 H2O + 2 H+ + 2 NADPH + Phosphate  (cytosol)
   Genes: PP_4219
   MetaNetX MNXR101410

19. Maltose transport via ABC system, EC 3.6.3.19
   ATP [cytosol] + H2O [cytosol] + Maltose [extracellular space] => ADP [cytosol] + H+ [cytosol] + Maltose [cytosol] + Phosphate [cytosol]
   Genes: PP_2263
   MetaNetX MNXR101362

20. MALTHPabc
   ATP [cytosol] + H2O [cytosol] + Maltoheptaose [extracellular space] => ADP [cytosol] + H+ [cytosol] + Maltoheptaose [cytosol] + Phosphate [cytosol]
   Genes: PP_2263
   MetaNetX MNXR101352

21. MDFDH
   Mycothiol conjugated methanol + NAD+ <=> H+ + Mycothiol conjugated aldehyde + NADH  (cytosol)
   Genes: PP_3970
   MetaNetX MNXR101438

22. Magnesium transport in/out via permease (no H+)
   Magnesium [cytosol] <=> Magnesium [extracellular space]
   Genes: PP_1843
   MetaNetX MNXR101507

23. NAD transhydrogenase, EC 1.6.1.1, 1.6.1.2, 1.6.1.3
   NAD+ + NADPH => NADH + NADP+  (cytosol)
   Genes: PP_0156 and PP_5747
   KEGG R00112; MetaNetX MNXR101898

24. Rhamnosyltransferase (LPS O16 antigen biosynthesis)
   DTDP-L-rhamnose + Undecaprenyl diphospho N-acetyl-glucosamine => DTDP + H+ + Rhamanosyl-N-acetylglucosamyl-undecaprenyl diphosphate  (cytosol)
   Genes: PP_3135
   MetaNetX MNXR102088

25. Ornithine transport via diffusion
   Ornithine [extracellular space] <=> Ornithine [cytosol]
   Genes: PP_1259
   MetaNetX MNXR102223

26. Peroxidase (multiple substrates), EC 1.11.1.21, 1.11.1.6, 1.11.1.7
   Hydrogen peroxide + Methanol => Formaldehyde + 2 H2O  (cytosol)
   Genes: PP_3668
   KEGG R00602; MetaNetX MNXR103159

27. Aldehyde dehydrogenase  formaldehyde  NAD, EC 1.2.1.46
   Formaldehyde + H2O + NAD+ => Formate + 2 H+ + NADH  (cytosol)
   Genes: PP_3970
   KEGG R00604; MetaNetX MNXR95732

28. PREPHACPH
   H2O + Phthiocerol precursor bound ACP => Acyl carrier protein + H+ + Phthiocerol precursor  (cytosol)
   Genes: PP_3807
   MetaNetX MNXR103160

29. PREPPACPH
   H2O + Phenolic phthiocerol precursor bound ACP => Acyl carrier protein + H+ + Phenolic phthiocerol precursor  (cytosol)
   Genes: PP_3807
   MetaNetX MNXR103161

30. Pyruvate transport in via proton symport
   H+ [extracellular space] + Pyruvate [extracellular space] <=> H+ [cytosol] + Pyruvate [cytosol]
   Genes: PP_4578
   MetaNetX MNXR103385

31. QRr
   H+ + NADPH + Ubiquinone <=> NADP+ + Ubiquinol  (cytosol)
   Genes: PP_1720
   MetaNetX MNXR103394

32. D-ribose transport via ABC system, EC 3.6.3.17
   ATP [cytosol] + H2O [cytosol] + D-Ribose [extracellular space] => ADP [cytosol] + H+ [cytosol] + Phosphate [cytosol] + D-Ribose [cytosol]
   Genes: PP_2263
   MetaNetX MNXR104034

33. SKMt2
   H+ [extracellular space] + Shikimate [extracellular space] <=> H+ [cytosol] + Shikimate [cytosol]
   Genes: PP_1458
   MetaNetX MNXR104393

34. Sulfate transport via ABC system, EC 3.6.3.25
   ATP [cytosol] + H2O [cytosol] + Sulfate [extracellular space] => ADP [cytosol] + H+ [cytosol] + Phosphate [cytosol] + Sulfate [cytosol]
   Genes: PP_1407
   MetaNetX MNXR104655

35. Trehalose  transport via ABC system
   ATP [cytosol] + H2O [cytosol] + Trehalose [extracellular space] => ADP [cytosol] + H+ [cytosol] + Phosphate [cytosol] + Trehalose [cytosol]
   Genes: PP_2263
   MetaNetX MNXR104930

36. Thiosulfate transport via ABC system, EC 3.6.3.25
   ATP [cytosol] + H2O [cytosol] + Thiosulfate [extracellular space] => ADP [cytosol] + H+ [cytosol] + Phosphate [cytosol] + Thiosulfate [cytosol]
   Genes: PP_1407
   MetaNetX MNXR104964

37. Cyanide sulfurtransferase, EC 2.8.1.1
   Hydrogen cyanide + Thiosulfate <=> H+ + Sulfite + Thiocyanate  (cytosol)
   Genes: PP_5118
   KEGG R01931; MetaNetX MNXR96956

38. D-xylose transport via ABC system
   ATP [cytosol] + H2O [cytosol] + D-Xylose [extracellular space] => ADP [cytosol] + H+ [cytosol] + Phosphate [cytosol] + D-Xylose [cytosol]
   Genes: PP_2263
   MetaNetX MNXR105268